Path2Models BMID000000141386: Various types of N-glycan biosynthesis
Organism: Sulfolobus tokodaii (strain DSM 16993 / JCM 10545 / NBRC 100140 / 7)
1 reaction and 1 gene.
The model assigns no subsystems; reactions are grouped by the KEGG pathway of their KEGG reaction, so a group may be only a fragment of its pathway. Arrows are two-way because the pipeline did not curate directions.

1. R05976_c, EC 2.4.99.18
   Dolichyl diphosphate + MNXM9288 ⇌ Protein asparagine + MNXM9308  (intracellular)
   Genes: STK_RS05175